PnecC-FNE-F8_SEED_model (celawson87/reverseEcology): Reactions with no subsystem (part 1 of 3)
Organism: an organism or community that the file does not name
329 reactions and 230 genes.

reaction | equation | compartment | EC | gene rule | PMID
Lysophospholipase L2 (2-acylglycerophosphoglycerol, n-C18:1) | H2O + 2-Acyl-sn-glycero-3-phosphoglycerol octadec-11-enoyl <-> octadecenoate + H+ + Glycerophosphoglycerol | cytosol_0 | 3.1.1.5 | PnecC-FNE-F8_CDS_3637 or PnecC-FNE-F8_CDS_4668 or PnecC-FNE-F8_CDS_4271 | -
Lysophospholipase L1 (2-acylglycerophosphoglycerol, n-C16:1) (periplasm) | 1-Acyl-sn-glycero-3-phosphoglycerol hexadec-9-enoyl + H2O <-> H+ + hexadecenoate + Glycerophosphoglycerol | cytosol_0 | 3.1.1.5 | PnecC-FNE-F8_CDS_3637 or PnecC-FNE-F8_CDS_4668 or PnecC-FNE-F8_CDS_4271 | -
Lysophospholipase L1 (2-acylglycerophosphoglycerol, n-C18:1) (periplasm) | 1-Acyl-sn-glycero-3-phosphoglycerol octadec-11-enoyl + H2O <-> octadecenoate + H+ + Glycerophosphoglycerol | cytosol_0 | 3.1.1.5 | PnecC-FNE-F8_CDS_3637 or PnecC-FNE-F8_CDS_4668 or PnecC-FNE-F8_CDS_4271 | -
Lysophospholipase L1 (2-acylglycerophosphoglycerol, n-C14:1) (periplasm) | H2O + 1-Acyl-sn-glycero-3-phosphoglycerol tetradec-7-enoyl <-> H+ + tetradecenoate + Glycerophosphoglycerol | cytosol_0 | 3.1.1.5 | PnecC-FNE-F8_CDS_3637 or PnecC-FNE-F8_CDS_4668 or PnecC-FNE-F8_CDS_4271 | -
Lysophospholipase L1 (2-acylglycerophosphoglycerol, n-C18:0) (periplasm) | H2O + 1-Acyl-sn-glycero-3-phosphoglycerol octadecanoyl <-> ocdca + H+ + Glycerophosphoglycerol | cytosol_0 | 3.1.1.5 | PnecC-FNE-F8_CDS_3637 or PnecC-FNE-F8_CDS_4668 or PnecC-FNE-F8_CDS_4271 | -
Lysophospholipase L2 (2-acylglycerophosphotidate, n-C18:0) | 2-octadecanoyl-sn-glycerol 3-phosphate + H2O <-> ocdca + H+ + Glycerol-3-phosphate | cytosol_0 | 3.1.1.5 | PnecC-FNE-F8_CDS_3637 or PnecC-FNE-F8_CDS_4668 or PnecC-FNE-F8_CDS_4271 | -
Lysophospholipase L1 (2-acylglycerophosphotidate, n-C16:1) (periplasm) | H2O + 1-hexadec-9-enoyl-sn-glycerol 3-phosphate <-> H+ + hexadecenoate + Glycerol-3-phosphate | cytosol_0 | 3.1.1.5 | PnecC-FNE-F8_CDS_3637 or PnecC-FNE-F8_CDS_4668 or PnecC-FNE-F8_CDS_4271 | -
Lysophospholipase L2 (2-acylglycerophosphotidate, n-C18:1) | 2-octadec-11-enoyl-sn-glycerol 3-phosphate + H2O <-> octadecenoate + H+ + Glycerol-3-phosphate | cytosol_0 | 3.1.1.5 | PnecC-FNE-F8_CDS_3637 or PnecC-FNE-F8_CDS_4668 or PnecC-FNE-F8_CDS_4271 | -
isoheptadecanoyl-CDPdiacylglycerol:sn-glycerol-3-phosphate 3-phosphatidyltransferase | CDP-1,2-diisoheptadecanoylglycerol + Glycerol-3-phosphate <-> Diisoheptadecanoylphosphatidylglycerophosphate + CMP | cytosol_0 | 2.7.8.5 | PnecC-FNE-F8_CDS_3531 | -
isoheptadecanoyl-Phosphatidylglycerophosphate phosphohydrolase | H2O + Diisoheptadecanoylphosphatidylglycerophosphate -> H+ + Phosphate + Diisoheptadecanoylphosphatidylglycerol | cytosol_0 | 3.1.3.27 | PnecC-FNE-F8_CDS_2804 | -
isoheptadecanoyl-cardiolipin synthase | 2 Diisoheptadecanoylphosphatidylglycerol <-> Isoheptadecanoylcardiolipin (B. subtilis) + Glycerol | cytosol_0 | - | PnecC-FNE-F8_CDS_3344 | -
isopentadecanoyl-cardiolipin synthase | 2 Diisopentadecanoylphosphatidylglycerol <-> Isopentadecanoylcardiolipin (B. subtilis) + Glycerol | cytosol_0 | - | PnecC-FNE-F8_CDS_3344 | -
palmitoyl-cardiolipin synthase | 2 Phosphatidylglycerol dihexadecanoyl <-> Palmitoylcardiolipin (B. subtilis) + Glycerol | cytosol_0 | - | PnecC-FNE-F8_CDS_3344 | -
anteisoheptadecanoyl-cardiolipin synthase | 2 Dianteisoheptadecanoylphosphatidylglycerol <-> Anteisoheptadecanoylcardiolipin (B. subtilis) + Glycerol | cytosol_0 | - | PnecC-FNE-F8_CDS_3344 | -
anteisopentadecanoyl-cardiolipin synthase | 2 Dianteisopentadecanoylphosphatidylglycerol <-> Anteisopentadecanoylcardiolipin (B. subtilis) + Glycerol | cytosol_0 | - | PnecC-FNE-F8_CDS_3344 | -
myristoyl-cardiolipin synthase | 2 Phosphatidylglycerol ditetradecanoyl <-> Myristoylcardiolipin (B. subtilis) + Glycerol | cytosol_0 | - | PnecC-FNE-F8_CDS_3344 | -
isohexadecanoyl-cardiolipin synthase | 2 Diisohexadecanoylphosphatidylglycerol <-> Isohexadecanoylcardiolipin (B. subtilis) + Glycerol | cytosol_0 | - | PnecC-FNE-F8_CDS_3344 | -
isotetradecanoyl-cardiolipin synthase | 2 Diisotetradecanoylphosphatidylglycerol <-> Isotetradecanoylcardiolipin (B. subtilis) + Glycerol | cytosol_0 | - | PnecC-FNE-F8_CDS_3344 | -
stearoyl-cardiolipin synthase | 2 Phosphatidylglycerol dioctadecanoyl <-> Stearoylcardiolipin (B. subtilis) + Glycerol | cytosol_0 | - | PnecC-FNE-F8_CDS_3344 | -
GramNegativeBiomass auto biomass | 0.010648 Dianteisoheptadecanoylphosphatidylglycerol + 0.00309647 FAD + 0.00309647 2-Demethylmenaquinone 8 + 0.241799 L-Isoleucine + 0.50987 Glycine + 0.010648 Diisoheptadecanoylphosphatidylethanolamine + 0.00309647 NADP + 0.427934 L-Alanine + Protein biosynthesis + 0.0761465 L-Cysteine + 0.010648 Diisoheptadecanoylphosphatidylglycerol + 0.00309647 Zn2+ + 0.0250106 core oligosaccharide lipid A + 35.5403 H2O + 0.127801 L-Methionine + 0.154519 L-Phenylalanine + 0.0160207 dGTP + 0.0250106 Peptidoglycan polymer (n subunits) + 0.120677 L-Tyrosine + 0.00309647 CoA + 0.010648 Dianteisoheptadecanoylphosphatidylethanolamine + 0.00309647 Siroheme + 0.135407 GTP + 0.00309647 Cl- + 0.00309647 5-Methyltetrahydrofolate + 0.184355 L-Proline + 0.0908319 UTP + 0.00309647 Tetrahydrofolate + 0.00309647 Cu2+ + 0.352233 L-Valine + 0.010648 Stearoylcardiolipin (B. subtilis) + 0.00309647 10-Formyltetrahydrofolate + 0.375389 L-Leucine + 0.00309647 Spermidine + 0.00309647 Mn2+ + 0.00309647 Mg + 0.200831 L-Aspartate + 0.211073 L-Threonine + 0.285438 L-Lysine + 0.00309647 Putrescine + 0.00309647 Sulfate + 0.010648 Phosphatidylglycerol dioctadecanoyl + 0.010648 Isoheptadecanoylcardiolipin (B. subtilis) + 0.0792636 L-Histidine + 0.0472019 L-Tryptophan + RNA transcription + 0.00309647 TPP + 0.200831 L-Asparagine + 0.0250106 Bactoprenyl diphosphate + 0.179456 L-Serine + 0.219088 L-Glutamine + DNA replication + 0.00309647 Riboflavin + 0.00309647 Ca2+ + 0.0160207 dCTP + 0.00309647 Fe2+ + 0.010648 Anteisoheptadecanoylcardiolipin (B. subtilis) + 0.00309647 GSH + 0.00309647 Pyridoxal phosphate + 0.00309647 NAD + 0.00309647 Calomide + 0.00309647 Menaquinone 8 + 0.0160207 TTP + 0.00309647 Co2+ + 0.00309647 K+ + 0.0160207 dATP + 0.00309647 Ubiquinone-8 + 40.1102 ATP + 0.00309647 fe3 + 0.00309647 ACP + 0.00309647 S-Adenosyl-L-methionine + 0.0841036 CTP + 0.010648 phosphatidylethanolamine dioctadecanoyl + 0.246697 L-Arginine + 0.00309647 Heme + 0.219088 L-Glutamate -> 40 ADP + 0.0250106 Peptidoglycan polymer (n-1 subunits) + 0.00309647 Dimethylbenzimidazole + 40 H+ + 0.00309647 Cobinamide + 0.00309647 apo-ACP + Biomass + 0.484601 PPi + 39.9969 Phosphate | cytosol_0 | - | - | -
Peptidoglycan subunit synthesis | Peptidoglycan polymer (n-1 subunits) + Undecaprenyl-diphospho-N-acetylmuramoyl--N-acetylglucosamine-L-ala-D-glu-meso-2-6-diaminopimeloyl-D-ala-D-ala <-> Bactoprenyl diphosphate + Peptidoglycan polymer (n subunits) | cytosol_0 | - | PnecC-FNE-F8_CDS_3161 | -
Teichoic acid (glucose substituted) export | Peptidoglycan polymer (n-1 subunits) + Prenol-45n teichoic acid-glucose substituted <-> glycerol teichoic acid (n=45), linked, glucose substituted + Undecaprenylphosphate | cytosol_0 | 3.6.3.40 | PnecC-FNE-F8_CDS_2895 and unknown gene | -
Teichoic acid (unsubstituted) export | Peptidoglycan polymer (n-1 subunits) + Prenol-45n teichoic acid <-> glycerol teichoic acid (n=45), linked, unsubstituted + Undecaprenylphosphate | cytosol_0 | 3.6.3.40 | PnecC-FNE-F8_CDS_2895 and unknown gene | -
Teichoic acid (D-alanine substituted) export | Peptidoglycan polymer (n-1 subunits) + Prenol-45n teichoic acid-alanine substituted <-> glycerol teichoic acid (n=45), linked, D-ala substituted + Undecaprenylphosphate | cytosol_0 | 3.6.3.40 | PnecC-FNE-F8_CDS_2895 and unknown gene | -
anteisoheptadecanoyl-glycerol-3-phosphate O-acyltransferase | fa12coa + Glycerol-3-phosphate -> 1-anteisoheptadecanoyl-sn-glycerol 3-phosphate + CoA | cytosol_0 | 2.3.1.15 | PnecC-FNE-F8_CDS_2872 and PnecC-FNE-F8_CDS_3550 | -
anteisoheptadecanoyl-1-acylglycerol-3-phosphate O-acyltransferase | 1-anteisoheptadecanoyl-sn-glycerol 3-phosphate + fa12coa -> 1,2-dianteisoheptadecanoyl-sn-glycerol 3-phosphate + CoA | cytosol_0 | 2.3.1.51 | PnecC-FNE-F8_CDS_3224 | -
anteisoheptadecanoyl-phosphatidate cytidylyltransferase | 1,2-dianteisoheptadecanoyl-sn-glycerol 3-phosphate + CTP <-> CDP-1,2-dianteisoheptadecanoylglycerol + PPi | cytosol_0 | 2.7.7.41 | PnecC-FNE-F8_CDS_3399 | -
anteisoheptadecanoyl-CDPdiacylglycerol-serine O-phosphatidyltransferase | CDP-1,2-dianteisoheptadecanoylglycerol + L-Serine -> Dianteisoheptadecanoylphosphatidylserine + H+ + CMP | cytosol_0 | 2.7.8.8 | PnecC-FNE-F8_CDS_2607 | -
anteisoheptadecanoyl-phosphatidylserine decarboxylase | Dianteisoheptadecanoylphosphatidylserine + 2 H+ <-> Dianteisoheptadecanoylphosphatidylethanolamine + CO2 | cytosol_0 | 4.1.1.65 | PnecC-FNE-F8_CDS_2608 | -
anteisoheptadecanoyl-CDPdiacylglycerol:sn-glycerol-3-phosphate 3-phosphatidyltransferase | CDP-1,2-dianteisoheptadecanoylglycerol + Glycerol-3-phosphate <-> Dianteisoheptadecanoylphosphatidylglycerophosphate + CMP | cytosol_0 | 2.7.8.5 | PnecC-FNE-F8_CDS_3531 | -
anteisoheptadecanoyl-Phosphatidylglycerophosphate phosphohydrolase | Dianteisoheptadecanoylphosphatidylglycerophosphate + H2O -> Dianteisoheptadecanoylphosphatidylglycerol + H+ + Phosphate | cytosol_0 | 3.1.3.27 | PnecC-FNE-F8_CDS_2804 | -
anteisoheptadecanoyl-Diacylglycerol kinase | 1,2-Dianteisoheptadecanoyl-sn-glycerol + ATP <-> 1,2-dianteisoheptadecanoyl-sn-glycerol 3-phosphate + ADP | cytosol_0 | 2.7.1.107 | PnecC-FNE-F8_CDS_3227 | -
myristoyl-glycerol-3-phosphate O-acyltransferase | Myristoyl-CoA + Glycerol-3-phosphate -> 1-tetradecanoyl-sn-glycerol 3-phosphate + CoA | cytosol_0 | 2.3.1.15 | PnecC-FNE-F8_CDS_2872 and PnecC-FNE-F8_CDS_3550 | -
myristoyl-1-acylglycerol-3-phosphate O-acyltransferase | 1-tetradecanoyl-sn-glycerol 3-phosphate + Myristoyl-CoA -> 1,2-ditetradecanoyl-sn-glycerol 3-phosphate + CoA | cytosol_0 | 2.3.1.51 | PnecC-FNE-F8_CDS_3224 | -
diacylglycerol kinase (n-C14:0) | ATP + 1,2-Diacyl-sn-glycerol ditetradecanoyl <-> 1,2-ditetradecanoyl-sn-glycerol 3-phosphate + ADP | cytosol_0 | 2.7.1.107 | PnecC-FNE-F8_CDS_3227 | -
CDP-diacylglycerol synthetase (n-C14:0) | 1,2-ditetradecanoyl-sn-glycerol 3-phosphate + CTP <-> CDP-1,2-ditetradecanoylglycerol + PPi | cytosol_0 | 2.7.7.41 | PnecC-FNE-F8_CDS_3399 | -
Phosphatidylserine syntase (n-C14:0) | CDP-1,2-ditetradecanoylglycerol + L-Serine -> phosphatidylserine ditetradecanoyl + H+ + CMP | cytosol_0 | 2.7.8.8 | PnecC-FNE-F8_CDS_2607 | -
Phosphatidylserine decarboxylase (n-C14:0) | phosphatidylserine ditetradecanoyl + 2 H+ <-> CO2 + phosphatidylethanolamine ditetradecanoyl | cytosol_0 | 4.1.1.65 | PnecC-FNE-F8_CDS_2608 | -
Phosphatidylglycerol synthase (n-C14:0) | CDP-1,2-ditetradecanoylglycerol + Glycerol-3-phosphate <-> Phosphatidylglycerophosphate ditetradecanoyl + CMP | cytosol_0 | 2.7.8.5 | PnecC-FNE-F8_CDS_3531 | -
phosphatidylglycerol phosphate phosphatase (n-C14:0) | Phosphatidylglycerophosphate ditetradecanoyl + H2O -> H+ + Phosphate + Phosphatidylglycerol ditetradecanoyl | cytosol_0 | 3.1.3.27 | PnecC-FNE-F8_CDS_2804 | -
Lysophospholipase L1 (2-acylglycerophosphotidate, n-C14:0) (periplasm) | 1-tetradecanoyl-sn-glycerol 3-phosphate + H2O <-> H+ + Glycerol-3-phosphate + Myristic acid | cytosol_0 | 3.1.1.5 | PnecC-FNE-F8_CDS_3637 or PnecC-FNE-F8_CDS_4668 or PnecC-FNE-F8_CDS_4271 | -
glycerol-3-phosphate acyltransferase (C16:0) | Glycerol-3-phosphate + Palmitoyl-ACP -> ACP + 1-hexadecanoyl-sn-glycerol 3-phosphate | cytosol_0 | 2.3.1.15 | PnecC-FNE-F8_CDS_2872 and PnecC-FNE-F8_CDS_3550 | -
2-methylpropionyl-CoA:[acyl-carrier-protein] transferase | ACP + Isobutyryl-CoA <-> CoA + isobutyryl-ACP | cytosol_0 | 2.3.1.0 | PnecC-FNE-F8_CDS_3548 | -
2-methylpropionyl-ACP:malonyl-[acyl-carrier-protein] C-acyltransferase (decarboxylating) | H+ + Malonyl-acyl-carrierprotein- + isobutyryl-ACP -> ACP + CO2 + 4-methyl-3-oxo-pentanoyl-ACP | cytosol_0 | 2.3.1.0 | PnecC-FNE-F8_CDS_3549 and PnecC-FNE-F8_CDS_3545 | -
13-methyl-tetra-decanoyl-ACP:[acyl-carrier-protein] transferase | 13-methyl-tetra-decanoyl-ACP + CoA <-> ACP + fa3coa | cytosol_0 | 2.3.1.0 | PnecC-FNE-F8_CDS_3548 | -
isopentadecanoyl-1-acylglycerol-3-phosphate O-acyltransferase | 1-isopentadecanoyl-sn-glycerol 3-phosphate + fa3coa -> 1,2-diisopentadecanoyl-sn-glycerol 3-phosphate + CoA | cytosol_0 | 2.3.1.51 | PnecC-FNE-F8_CDS_3224 | -
isopentadecanoyl-Diacylglycerol kinase | ATP + 1,2-Diisopentadecanoyl-sn-glycerol <-> 1,2-diisopentadecanoyl-sn-glycerol 3-phosphate + ADP | cytosol_0 | 2.7.1.107 | PnecC-FNE-F8_CDS_3227 | -
isopentadecanoyl-phosphatidate cytidylyltransferase | 1,2-diisopentadecanoyl-sn-glycerol 3-phosphate + CTP <-> PPi + CDP-1,2-diisopentadecanoylglycerol | cytosol_0 | 2.7.7.41 | PnecC-FNE-F8_CDS_3399 | -
isopentadecanoyl-CDPdiacylglycerol-serine O-phosphatidyltransferase | L-Serine + CDP-1,2-diisopentadecanoylglycerol -> H+ + Diisopentadecanoylphosphatidylserine + CMP | cytosol_0 | 2.7.8.8 | PnecC-FNE-F8_CDS_2607 | -
isopentadecanoyl-phosphatidylserine decarboxylase | 2 H+ + Diisopentadecanoylphosphatidylserine <-> Diisopentadecanoylphosphatidylethanolamine + CO2 | cytosol_0 | 4.1.1.65 | PnecC-FNE-F8_CDS_2608 | -
isopentadecanoyl-CDPdiacylglycerol:sn-glycerol-3-phosphate 3-phosphatidyltransferase | Glycerol-3-phosphate + CDP-1,2-diisopentadecanoylglycerol <-> Diisopentadecanoylphosphatidylglycerophosphate + CMP | cytosol_0 | 2.7.8.5 | PnecC-FNE-F8_CDS_3531 | -
isopentadecanoyl-Phosphatidylglycerophosphate phosphohydrolase | Diisopentadecanoylphosphatidylglycerophosphate + H2O -> H+ + Phosphate + Diisopentadecanoylphosphatidylglycerol | cytosol_0 | 3.1.3.27 | PnecC-FNE-F8_CDS_2804 | -
isopentadecanoyl-glycerol-3-phosphate O-acyltransferase | Glycerol-3-phosphate + fa3coa -> 1-isopentadecanoyl-sn-glycerol 3-phosphate + CoA | cytosol_0 | 2.3.1.15 | PnecC-FNE-F8_CDS_2872 and PnecC-FNE-F8_CDS_3550 | -
14-methyl-hexa-decanoyl-ACP:[acyl-carrier-protein] transferase | 14-methyl-hexa-decanoyl-ACP + CoA <-> fa12coa + ACP | cytosol_0 | 2.3.1.0 | PnecC-FNE-F8_CDS_3548 | -
stearyl-ACP:[acyl-carrier-protein] transferase | Octodecanoyl-ACP + CoA <-> ACP + strcoa | cytosol_0 | 2.3.1.3 | PnecC-FNE-F8_CDS_3548 | -
stearoyl-1-acylglycerol-3-phosphate O-acyltransferase | 1-octadecanoyl-sn-glycerol 3-phosphate + strcoa -> 1,2-dioctadecanoyl-sn-glycerol 3-phosphate + CoA | cytosol_0 | 2.3.1.51 | PnecC-FNE-F8_CDS_3224 | -
CDP-diacylglycerol synthetase (n-C18:0) | 1,2-dioctadecanoyl-sn-glycerol 3-phosphate + CTP <-> CDP-1,2-dioctadecanoylglycerol + PPi | cytosol_0 | 2.7.7.41 | PnecC-FNE-F8_CDS_3399 | -
Phosphatidylserine syntase (n-C18:0) | CDP-1,2-dioctadecanoylglycerol + L-Serine -> H+ + phosphatidylserine dioctadecanoyl + CMP | cytosol_0 | 2.7.8.8 | PnecC-FNE-F8_CDS_2607 | -
Phosphatidylserine decarboxylase (n-C18:0) | 2 H+ + phosphatidylserine dioctadecanoyl <-> phosphatidylethanolamine dioctadecanoyl + CO2 | cytosol_0 | 4.1.1.65 | PnecC-FNE-F8_CDS_2608 | -
Phosphatidylglycerol synthase (n-C18:0) | CDP-1,2-dioctadecanoylglycerol + Glycerol-3-phosphate <-> Phosphatidylglycerophosphate dioctadecanoyl + CMP | cytosol_0 | 2.7.8.5 | PnecC-FNE-F8_CDS_3531 | -
phosphatidylglycerol phosphate phosphatase (n-C18:0) | H2O + Phosphatidylglycerophosphate dioctadecanoyl -> H+ + Phosphate + Phosphatidylglycerol dioctadecanoyl | cytosol_0 | 3.1.3.27 | PnecC-FNE-F8_CDS_2804 | -
diacylglycerol kinase (n-C18:0) | ATP + 1,2-Diacyl-sn-glycerol dioctadecanoyl <-> 1,2-dioctadecanoyl-sn-glycerol 3-phosphate + ADP | cytosol_0 | 2.7.1.107 | PnecC-FNE-F8_CDS_3227 | -
3-methylbutanoyl-CoA:[acyl-carrier-protein] transferase | ACP + Isovaleryl-CoA <-> isovaleryl-ACP + CoA | cytosol_0 | 2.3.1.0 | PnecC-FNE-F8_CDS_3548 | -
3-methylbutanoyl-ACP:malonyl-[acyl-carrier-protein] C-acyltransferase (decarboxylating) | H+ + isovaleryl-ACP + Malonyl-acyl-carrierprotein- -> 5-methyl-3-oxo-hexanoyl-ACP + ACP + CO2 | cytosol_0 | 2.3.1.0 | PnecC-FNE-F8_CDS_3549 and PnecC-FNE-F8_CDS_3545 | -
14-methyl-pentadecanoyl-ACP:[acyl-carrier-protein] transferase | 14-methyl-pentadecanoyl-ACP + CoA <-> ACP + fa6coa | cytosol_0 | 2.3.1.0 | PnecC-FNE-F8_CDS_3548 | -
isohexadecanoyl-1-acylglycerol-3-phosphate O-acyltransferase | 1-isohexadecanoyl-sn-glycerol 3-phosphate + fa6coa -> 1,2-diisohexadecanoyl-sn-glycerol 3-phosphate + CoA | cytosol_0 | 2.3.1.51 | PnecC-FNE-F8_CDS_3224 | -
isohexadecanoyl-phosphatidate cytidylyltransferase | 1,2-diisohexadecanoyl-sn-glycerol 3-phosphate + CTP <-> CDP-1,2-diisohexadecanoylglycerol + PPi | cytosol_0 | 2.7.7.41 | PnecC-FNE-F8_CDS_3399 | -
isohexadecanoyl-CDPdiacylglycerol:sn-glycerol-3-phosphate 3-phosphatidyltransferase | CDP-1,2-diisohexadecanoylglycerol + Glycerol-3-phosphate <-> Diisohexadecanoylphosphatidylglycerophosphate + CMP | cytosol_0 | 2.7.8.5 | PnecC-FNE-F8_CDS_3531 | -
isohexadecanoyl-Phosphatidylglycerophosphate phosphohydrolase | H2O + Diisohexadecanoylphosphatidylglycerophosphate -> Diisohexadecanoylphosphatidylglycerol + H+ + Phosphate | cytosol_0 | 3.1.3.27 | PnecC-FNE-F8_CDS_2804 | -
isohexadecanoyl-CDPdiacylglycerol-serine O-phosphatidyltransferase | CDP-1,2-diisohexadecanoylglycerol + L-Serine -> H+ + Diisohexadecanoylphosphatidylserine + CMP | cytosol_0 | 2.7.8.8 | PnecC-FNE-F8_CDS_2607 | -
isohexadecanoyl-phosphatidylserine decarboxylase | 2 H+ + Diisohexadecanoylphosphatidylserine <-> Diisohexadecanoylphosphatidylethanolamine + CO2 | cytosol_0 | 4.1.1.65 | PnecC-FNE-F8_CDS_2608 | -
isohexadecanoyl-Diacylglycerol kinase | ATP + 1,2-Diisohexadecanoyl-sn-glycerol <-> 1,2-diisohexadecanoyl-sn-glycerol 3-phosphate + ADP | cytosol_0 | 2.7.1.107 | PnecC-FNE-F8_CDS_3227 | -
isohexadecanoyl-glycerol-3-phosphate O-acyltransferase | Glycerol-3-phosphate + fa6coa -> 1-isohexadecanoyl-sn-glycerol 3-phosphate + CoA | cytosol_0 | 2.3.1.15 | PnecC-FNE-F8_CDS_2872 and PnecC-FNE-F8_CDS_3550 | -
12-methyl-tridecanoyl-ACP:[acyl-carrier-protein] transferase | 12-methyl-tridecanoyl-ACP + CoA <-> ACP + fa1coa | cytosol_0 | 2.3.1.0 | PnecC-FNE-F8_CDS_3548 | -
isotetradecanoyl-glycerol-3-phosphate O-acyltransferase | Glycerol-3-phosphate + fa1coa -> 1-isotetradecanoyl-sn-glycerol 3-phosphate + CoA | cytosol_0 | 2.3.1.15 | PnecC-FNE-F8_CDS_2872 and PnecC-FNE-F8_CDS_3550 | -
isotetradecanoyl-1-acylglycerol-3-phosphate O-acyltransferase | 1-isotetradecanoyl-sn-glycerol 3-phosphate + fa1coa -> CoA + 1,2-diisotetradecanoyl-sn-glycerol 3-phosphate | cytosol_0 | 2.3.1.51 | PnecC-FNE-F8_CDS_3224 | -
isotetradecanoyl-Diacylglycerol kinase | ATP + 1,2-Diisotetradecanoyl-sn-glycerol <-> 1,2-diisotetradecanoyl-sn-glycerol 3-phosphate + ADP | cytosol_0 | 2.7.1.107 | PnecC-FNE-F8_CDS_3227 | -
isotetradecanoyl-phosphatidate cytidylyltransferase | 1,2-diisotetradecanoyl-sn-glycerol 3-phosphate + CTP <-> CDP-1,2-diisotetradecanoylglycerol + PPi | cytosol_0 | 2.7.7.41 | PnecC-FNE-F8_CDS_3399 | -
isotetradecanoyl-CDPdiacylglycerol:sn-glycerol-3-phosphate 3-phosphatidyltransferase | Glycerol-3-phosphate + CDP-1,2-diisotetradecanoylglycerol <-> Diisotetradecanoylphosphatidylglycerophosphate + CMP | cytosol_0 | 2.7.8.5 | PnecC-FNE-F8_CDS_3531 | -
isotetradecanoyl-Phosphatidylglycerophosphate phosphohydrolase | H2O + Diisotetradecanoylphosphatidylglycerophosphate -> H+ + Phosphate + Diisotetradecanoylphosphatidylglycerol | cytosol_0 | 3.1.3.27 | PnecC-FNE-F8_CDS_2804 | -
isotetradecanoyl-CDPdiacylglycerol-serine O-phosphatidyltransferase | CDP-1,2-diisotetradecanoylglycerol + L-Serine -> H+ + Diisotetradecanoylphosphatidylserine + CMP | cytosol_0 | 2.7.8.8 | PnecC-FNE-F8_CDS_2607 | -
isotetradecanoyl-phosphatidylserine decarboxylase | 2 H+ + Diisotetradecanoylphosphatidylserine <-> CO2 + Diisotetradecanoylphosphatidylethanolamine | cytosol_0 | 4.1.1.65 | PnecC-FNE-F8_CDS_2608 | -
12-methyl-tetra-decanoyl-ACP:[acyl-carrier-protein] transferase | 12-methyl-tetra-decanoyl-ACP + CoA <-> ACP + fa4coa | cytosol_0 | 2.3.1.0 | PnecC-FNE-F8_CDS_3548 | -
anteisopentadecanoyl-glycerol-3-phosphate O-acyltransferase | Glycerol-3-phosphate + fa4coa -> CoA + 1-anteisopentadecanoyl-sn-glycerol 3-phosphate | cytosol_0 | 2.3.1.15 | PnecC-FNE-F8_CDS_2872 and PnecC-FNE-F8_CDS_3550 | -
anteisopentadecanoyl-1-acylglycerol-3-phosphate O-acyltransferase | fa4coa + 1-anteisopentadecanoyl-sn-glycerol 3-phosphate -> 1,2-dianteisopentadecanoyl-sn-glycerol 3-phosphate + CoA | cytosol_0 | 2.3.1.51 | PnecC-FNE-F8_CDS_3224 | -
anteisopentadecanoyl-Diacylglycerol kinase | ATP + 1,2-Dianteisopentadecanoyl-sn-glycerol <-> 1,2-dianteisopentadecanoyl-sn-glycerol 3-phosphate + ADP | cytosol_0 | 2.7.1.107 | PnecC-FNE-F8_CDS_3227 | -
anteisopentadecanoyl-phosphatidate cytidylyltransferase | 1,2-dianteisopentadecanoyl-sn-glycerol 3-phosphate + CTP <-> PPi + CDP-1,2-dianteisopentadecanoylglycerol | cytosol_0 | 2.7.7.41 | PnecC-FNE-F8_CDS_3399 | -
anteisopentadecanoyl-CDPdiacylglycerol-serine O-phosphatidyltransferase | L-Serine + CDP-1,2-dianteisopentadecanoylglycerol -> H+ + Dianteisopentadecanoylphosphatidylserine + CMP | cytosol_0 | 2.7.8.8 | PnecC-FNE-F8_CDS_2607 | -
anteisopentadecanoyl-phosphatidylserine decarboxylase | 2 H+ + Dianteisopentadecanoylphosphatidylserine <-> Dianteisopentadecanoylphosphatidylethanolamine + CO2 | cytosol_0 | 4.1.1.65 | PnecC-FNE-F8_CDS_2608 | -
anteisopentadecanoyl-CDPdiacylglycerol:sn-glycerol-3-phosphate 3-phosphatidyltransferase | Glycerol-3-phosphate + CDP-1,2-dianteisopentadecanoylglycerol <-> Dianteisopentadecanoylphosphatidylglycerophosphate + CMP | cytosol_0 | 2.7.8.5 | PnecC-FNE-F8_CDS_3531 | -
anteisopentadecanoyl-Phosphatidylglycerophosphate phosphohydrolase | H2O + Dianteisopentadecanoylphosphatidylglycerophosphate -> Dianteisopentadecanoylphosphatidylglycerol + H+ + Phosphate | cytosol_0 | 3.1.3.27 | PnecC-FNE-F8_CDS_2804 | -
2-methylbutanoyl-CoA:[acyl-carrier-protein] transferase | ACP + 2-Methylbutyryl-CoA <-> 2-methylbutyryl-ACP + CoA | cytosol_0 | 2.3.1.0 | PnecC-FNE-F8_CDS_3548 | -
4-methyl-3-oxo-hexanoyl-ACP:malonyl-[acyl-carrier-protein] C-acyltransferase (decarboxylating) | H+ + 2-methylbutyryl-ACP + Malonyl-acyl-carrierprotein- -> 4-methyl-3-oxo-hexanoyl-ACP + ACP + CO2 | cytosol_0 | 2.3.1.0 | PnecC-FNE-F8_CDS_3549 and PnecC-FNE-F8_CDS_3545 | -
tetradecanoyl-ACP:[acyl-carrier-protein] transferase | CoA + Myristoyl-ACP <-> ACP + Myristoyl-CoA | cytosol_0 | 2.3.1.1 | PnecC-FNE-F8_CDS_3548 | -
15-methyl-hexa-decanoyl-ACP:[acyl-carrier-protein] transferase | 15-methyl-hexa-decanoyl-ACP + CoA <-> ACP + fa11coa | cytosol_0 | 2.3.1.0 | PnecC-FNE-F8_CDS_3548 | -
isoheptadecanoyl-1-acylglycerol-3-phosphate O-acyltransferase | fa11coa + 1-isoheptadecanoyl-sn-glycerol 3-phosphate -> 1,2-diisoheptadecanoyl-sn-glycerol 3-phosphate + CoA | cytosol_0 | 2.3.1.51 | PnecC-FNE-F8_CDS_3224 | -
isoheptadecanoyl-Diacylglycerol kinase | ATP + 1,2-Diisoheptadecanoyl-sn-glycerol <-> 1,2-diisoheptadecanoyl-sn-glycerol 3-phosphate + ADP | cytosol_0 | 2.7.1.107 | PnecC-FNE-F8_CDS_3227 | -
isoheptadecanoyl-phosphatidate cytidylyltransferase | 1,2-diisoheptadecanoyl-sn-glycerol 3-phosphate + CTP <-> CDP-1,2-diisoheptadecanoylglycerol + PPi | cytosol_0 | 2.7.7.41 | PnecC-FNE-F8_CDS_3399 | -
isoheptadecanoyl-CDPdiacylglycerol-serine O-phosphatidyltransferase | CDP-1,2-diisoheptadecanoylglycerol + L-Serine -> H+ + Diisoheptadecanoylphosphatidylserine + CMP | cytosol_0 | 2.7.8.8 | PnecC-FNE-F8_CDS_2607 | -
isoheptadecanoyl-phosphatidylserine decarboxylase | 2 H+ + Diisoheptadecanoylphosphatidylserine <-> Diisoheptadecanoylphosphatidylethanolamine + CO2 | cytosol_0 | 4.1.1.65 | PnecC-FNE-F8_CDS_2608 | -
isoheptadecanoyl-glycerol-3-phosphate O-acyltransferase | Glycerol-3-phosphate + fa11coa -> 1-isoheptadecanoyl-sn-glycerol 3-phosphate + CoA | cytosol_0 | 2.3.1.15 | PnecC-FNE-F8_CDS_2872 and PnecC-FNE-F8_CDS_3550 | -
4-methyl-3-oxo-hexanoyl-ACP:NADP+ oxidoreductase | 4-methyl-3-oxo-hexanoyl-ACP + H+ + NADPH <-> NADP + 4-methyl-3-hydroxy-hexanoyl-ACP | cytosol_0 | 1.1.1.0 | PnecC-FNE-F8_CDS_3854 or PnecC-FNE-F8_CDS_3547 or PnecC-FNE-F8_CDS_2795 or PnecC-FNE-F8_CDS_4512 | -
5-methyl-3-oxo-hexanoyl-ACP:NADP+ oxidoreductase | 5-methyl-3-oxo-hexanoyl-ACP + H+ + NADPH <-> NADP + 5-methyl-3-hydroxy-hexanoyl-ACP | cytosol_0 | 1.1.1.0 | PnecC-FNE-F8_CDS_3854 or PnecC-FNE-F8_CDS_3547 or PnecC-FNE-F8_CDS_2795 or PnecC-FNE-F8_CDS_4512 | -
4-methyl-3-oxo-pentanoyl-ACP:NADP+ oxidoreductase | H+ + 4-methyl-3-oxo-pentanoyl-ACP + NADPH <-> NADP + 4-methyl-3-hydroxy-pentanoyl-ACP | cytosol_0 | 1.1.1.0 | PnecC-FNE-F8_CDS_3854 or PnecC-FNE-F8_CDS_3547 or PnecC-FNE-F8_CDS_2795 or PnecC-FNE-F8_CDS_4512 | -
Lysophospholipase L1 (2-acylglycerophosphotidate, n-C16:0) (periplasm) | H2O + 1-hexadecanoyl-sn-glycerol 3-phosphate <-> H+ + Glycerol-3-phosphate + Palmitate | cytosol_0 | 3.1.1.5 | PnecC-FNE-F8_CDS_3637 or PnecC-FNE-F8_CDS_4668 or PnecC-FNE-F8_CDS_4271 | -
Phosphatidylglycerol synthase (n-C16:0) | Glycerol-3-phosphate + CDP-1,2-dihexadecanoylglycerol <-> Phosphatidylglycerophosphate dihexadecanoyl + CMP | cytosol_0 | 2.7.8.5 | PnecC-FNE-F8_CDS_3531 | -
phosphatidylglycerol phosphate phosphatase (n-C16:0) | H2O + Phosphatidylglycerophosphate dihexadecanoyl -> Phosphatidylglycerol dihexadecanoyl + H+ + Phosphate | cytosol_0 | 3.1.3.27 | PnecC-FNE-F8_CDS_2804 | -
glycerol-3-phosphate acyltransferase (C18:0) | Octadecanoyl-ACP + Glycerol-3-phosphate -> 1-octadecanoyl-sn-glycerol 3-phosphate + ACP | cytosol_0 | 2.3.1.15 | PnecC-FNE-F8_CDS_2872 and PnecC-FNE-F8_CDS_3550 | -
Lysophospholipase L1 (2-acylglycerophosphotidate, n-C18:0) (periplasm) | 1-octadecanoyl-sn-glycerol 3-phosphate + H2O <-> ocdca + H+ + Glycerol-3-phosphate | cytosol_0 | 3.1.1.5 | PnecC-FNE-F8_CDS_3637 or PnecC-FNE-F8_CDS_4668 or PnecC-FNE-F8_CDS_4271 | -
Phosphatidylglycerol synthase (n-C18:1) | CDP-1,2-dioctadec-11-enoylglycerol + Glycerol-3-phosphate <-> Phosphatidylglycerophosphate dioctadec-11-enoyl + CMP | cytosol_0 | 2.7.8.5 | PnecC-FNE-F8_CDS_3531 | -